Pantoea.dispersa_13_model (LanCong07/maize): Membrane Lipid Metabolism
Organism: Pantoea dispersa
12 reactions and 1 gene.
The model file names no subsystems; reactions are grouped by the subsystem or pathway that their identifiers have in BiGG, VMH, KEGG or MetaCyc, so a group may be only a fragment of its pathway.

1. Acetyl-CoA C-acetyltransferase, EC 2.3.1.9
   2 Acetyl-CoA <-> Acetoacetyl-CoA + CoA  (cytosol)

2. Acetyl-CoA C-acyltransferase (dodecanoyl-CoA) (r), EC 2.3.1.16, 2.3.1.9
   Acetyl-CoA + Dodecanoyl-CoA (n-C12:0CoA) <-> 3-Oxotetradecanoyl-CoA + CoA  (cytosol)

3. Acyl-CoA dehydrogenase (butanoyl-CoA), EC 1.3.3.6, 1.3.8.1, 1.3.8.7, 1.3.99.-, 1.3.99.3
   Butanoyl-CoA + FAD -> Crotonoyl-CoA + FADH2  (cytosol)
   Genes: bin1_SPAdes_re_assembly_contigs_fa_15

4. Acyl-CoA dehydrogenase (hexanoyl-CoA), EC 1.3.99.3
   FAD + Hexanoyl-CoA (n-C6:0CoA) <-> FADH2 + Trans-Hex-2-enoyl-CoA  (cytosol)
   Genes: bin1_SPAdes_re_assembly_contigs_fa_15

5. Acyl-CoA dehydrogenase (octanoyl-CoA), EC 1.3.3.6, 1.3.8.7, 1.3.8.8, 1.3.99.-, 1.3.99.3
   FAD + Octanoyl-CoA (n-C8:0CoA) <-> FADH2 + Trans-Oct-2-enoyl-CoA  (cytosol)
   Genes: bin1_SPAdes_re_assembly_contigs_fa_15

6. Acyl-CoA dehydrogenase (decanoyl-CoA), EC 1.3.99.3
   Decanoyl-CoA (n-C10:0CoA) + FAD <-> Trans-Dec-2-enoyl-CoA + FADH2  (cytosol)
   Genes: bin1_SPAdes_re_assembly_contigs_fa_15

7. Acyl-CoA dehydrogenase (dodecanoyl-CoA), EC 1.3.3.6, 1.3.8.7, 1.3.8.8, 1.3.99.-, 1.3.99.3
   Dodecanoyl-CoA (n-C12:0CoA) + FAD <-> Trans-Dodec-2-enoyl-CoA + FADH2  (cytosol)
   Genes: bin1_SPAdes_re_assembly_contigs_fa_15

8. Acyl-CoA dehydrogenase (tetradecanoyl-CoA), EC 1.3.3.6, 1.3.8.7, 1.3.8.8, 1.3.8.9, 1.3.99.-, 1.3.99.3
   FAD + Tetradecanoyl-CoA (n-C14:0CoA) <-> FADH2 + Trans-Tetradec-2-enoyl-CoA  (cytosol)
   Genes: bin1_SPAdes_re_assembly_contigs_fa_15

9. 3-cis-2-trans-enoyl-CoA isomerase, EC 5.3.3.8
   Tetradecenoyl-CoA (n-C14:1CoA) <-> Trans-Tetradec-2-enoyl-CoA  (cytosol)

10. Acyl-CoA dehydrogenase (hexadecanoyl-CoA), EC 1.3.3.6, 1.3.8.7, 1.3.8.8, 1.3.8.9, 1.3.99.-, 1.3.99.3
   FAD + Palmitoyl-CoA (n-C16:0CoA) <-> FADH2 + Trans-Hexadec-2-enoyl-CoA  (cytosol)
   Genes: bin1_SPAdes_re_assembly_contigs_fa_15

11. Acyl-CoA dehydrogenase (octadecanoyl-CoA)
   FAD + Stearoyl-CoA (n-C18:0CoA) <-> FADH2 + Trans-Octadec-2-enoyl-CoA  (cytosol)
   Genes: bin1_SPAdes_re_assembly_contigs_fa_15

12. 3-cis-2-trans-enoyl-CoA isomerase, EC 5.3.3.8
   Octadecenoyl-CoA (n-C18:1CoA) <-> Trans-Octadec-2-enoyl-CoA  (cytosol)